Reactions with no subsystem in an organism or community that the file does not name (part 83 of 106)
Subsystem of modelKMX_Glucoseoxidase (edkerk/pcSecYeastSpecies), a genome-scale metabolic model of an organism or community that the file does not name. It holds 17130 reactions and 738 genes.

15424. r_KLMA_50519_peptide_translation
   591 ATP + 1182 H2O + 591 GTP + 26 Val-tRNA(Val) + 17 Ile-tRNA(Ile) + 26 Leu-tRNA(Leu) + 3 Trp-tRNA(Trp) + 6 Met-tRNA(Met) + 7 Cys-tRNA(Cys) + 6 His-tRNA(His) + 15 Tyr-tRNA(Tyr) + 19 Ala-tRNA(Ala) + 16 Asn-tRNA(Asn) + 9 Gln-tRNA(Gln) + 15 Gly-tRNA(Gly) + 21 Lys-tRNA(Lys) + 14 Phe-tRNA(Phe) + 16 Pro-tRNA(Pro) + 19 Ser-tRNA(Ser) + 15 Thr-tRNA(Thr) + 16 Asp-tRNA(Asp) + 9 s_0428 + 20 s_0748 -> 1182 H+ + 591 ADP + 1182 phosphate + 591 GDP + 26 tRNA(Val), cytoplasmic + 17 tRNA(Ile), cytoplasmic + 26 tRNA(Leu), cytoplasmic + 3 tRNA(Trp), cytoplasmic + 6 tRNA(Met), cytoplasmic + 7 tRNA(Cys), cytoplasmic + 6 tRNA(His), cytoplasmic + 15 tRNA(Tyr), cytoplasmic + 19 tRNA(Ala), cytoplasmic + 16 tRNA(Asn), cytoplasmic + 9 tRNA(Gln), cytoplasmic + 15 tRNA(Gly), cytoplasmic + 21 tRNA(Lys), cytoplasmic + 14 tRNA(Phe), cytoplasmic + 16 tRNA(Pro), cytoplasmic + 19 tRNA(Ser), cytoplasmic + 15 tRNA(Thr), cytoplasmic + 16 tRNA(Asp), cytoplasmic + KLMA 50519 peptide + 9 s_1583 + 20 s_1591  (cytoplasm)

15425. r_KLMA_50533_peptide_translation
   1371 ATP + 2742 H2O + 1371 GTP + 66 Val-tRNA(Val) + 38 Ile-tRNA(Ile) + 51 Leu-tRNA(Leu) + 13 Trp-tRNA(Trp) + 9 Met-tRNA(Met) + 8 Cys-tRNA(Cys) + 23 His-tRNA(His) + 28 Tyr-tRNA(Tyr) + 57 Ala-tRNA(Ala) + 17 Asn-tRNA(Asn) + 17 Gln-tRNA(Gln) + 62 Gly-tRNA(Gly) + 37 Lys-tRNA(Lys) + 24 Phe-tRNA(Phe) + 39 Pro-tRNA(Pro) + 46 Ser-tRNA(Ser) + 37 Thr-tRNA(Thr) + 38 Asp-tRNA(Asp) + 31 s_0428 + 44 s_0748 -> 2742 H+ + 1371 ADP + 2742 phosphate + 1371 GDP + 66 tRNA(Val), cytoplasmic + 38 tRNA(Ile), cytoplasmic + 51 tRNA(Leu), cytoplasmic + 13 tRNA(Trp), cytoplasmic + 9 tRNA(Met), cytoplasmic + 8 tRNA(Cys), cytoplasmic + 23 tRNA(His), cytoplasmic + 28 tRNA(Tyr), cytoplasmic + 57 tRNA(Ala), cytoplasmic + 17 tRNA(Asn), cytoplasmic + 17 tRNA(Gln), cytoplasmic + 62 tRNA(Gly), cytoplasmic + 37 tRNA(Lys), cytoplasmic + 24 tRNA(Phe), cytoplasmic + 39 tRNA(Pro), cytoplasmic + 46 tRNA(Ser), cytoplasmic + 37 tRNA(Thr), cytoplasmic + 38 tRNA(Asp), cytoplasmic + KLMA 50533 peptide + 31 s_1583 + 44 s_1591  (cytoplasm)

15426. r_KLMA_50536_peptide_translation
   707 ATP + 1414 H2O + 707 GTP + 13 Val-tRNA(Val) + 22 Ile-tRNA(Ile) + 40 Leu-tRNA(Leu) + 3 Trp-tRNA(Trp) + 9 Met-tRNA(Met) + 4 Cys-tRNA(Cys) + 6 His-tRNA(His) + 15 Tyr-tRNA(Tyr) + 10 Ala-tRNA(Ala) + 22 Asn-tRNA(Asn) + 10 Gln-tRNA(Gln) + 14 Gly-tRNA(Gly) + 25 Lys-tRNA(Lys) + 16 Phe-tRNA(Phe) + 14 Pro-tRNA(Pro) + 30 Ser-tRNA(Ser) + 21 Thr-tRNA(Thr) + 31 Asp-tRNA(Asp) + 17 s_0428 + 31 s_0748 -> 1414 H+ + 707 ADP + 1414 phosphate + 707 GDP + 13 tRNA(Val), cytoplasmic + 22 tRNA(Ile), cytoplasmic + 40 tRNA(Leu), cytoplasmic + 3 tRNA(Trp), cytoplasmic + 9 tRNA(Met), cytoplasmic + 4 tRNA(Cys), cytoplasmic + 6 tRNA(His), cytoplasmic + 15 tRNA(Tyr), cytoplasmic + 10 tRNA(Ala), cytoplasmic + 22 tRNA(Asn), cytoplasmic + 10 tRNA(Gln), cytoplasmic + 14 tRNA(Gly), cytoplasmic + 25 tRNA(Lys), cytoplasmic + 16 tRNA(Phe), cytoplasmic + 14 tRNA(Pro), cytoplasmic + 30 tRNA(Ser), cytoplasmic + 21 tRNA(Thr), cytoplasmic + 31 tRNA(Asp), cytoplasmic + KLMA 50536 peptide + 17 s_1583 + 31 s_1591  (cytoplasm)

15427. r_KLMA_50550_peptide_translation
   331 ATP + 662 H2O + 331 GTP + 13 Val-tRNA(Val) + 11 Ile-tRNA(Ile) + 19 Leu-tRNA(Leu) + 2 Trp-tRNA(Trp) + 4 Met-tRNA(Met) + 3 Cys-tRNA(Cys) + 4 His-tRNA(His) + 7 Tyr-tRNA(Tyr) + 16 Ala-tRNA(Ala) + 6 Asn-tRNA(Asn) + 6 Gln-tRNA(Gln) + 13 Gly-tRNA(Gly) + 10 Lys-tRNA(Lys) + 4 Phe-tRNA(Phe) + 10 Pro-tRNA(Pro) + 9 Ser-tRNA(Ser) + 15 Thr-tRNA(Thr) + 2 Asp-tRNA(Asp) + 4 s_0428 + 7 s_0748 -> 662 H+ + 331 ADP + 662 phosphate + 331 GDP + 13 tRNA(Val), cytoplasmic + 11 tRNA(Ile), cytoplasmic + 19 tRNA(Leu), cytoplasmic + 2 tRNA(Trp), cytoplasmic + 4 tRNA(Met), cytoplasmic + 3 tRNA(Cys), cytoplasmic + 4 tRNA(His), cytoplasmic + 7 tRNA(Tyr), cytoplasmic + 16 tRNA(Ala), cytoplasmic + 6 tRNA(Asn), cytoplasmic + 6 tRNA(Gln), cytoplasmic + 13 tRNA(Gly), cytoplasmic + 10 tRNA(Lys), cytoplasmic + 4 tRNA(Phe), cytoplasmic + 10 tRNA(Pro), cytoplasmic + 9 tRNA(Ser), cytoplasmic + 15 tRNA(Thr), cytoplasmic + 2 tRNA(Asp), cytoplasmic + KLMA 50550 peptide + 4 s_1583 + 7 s_1591  (cytoplasm)

15428. r_KLMA_50565_peptide_translation
   299 ATP + 598 H2O + 299 GTP + 9 Val-tRNA(Val) + 15 Ile-tRNA(Ile) + 7 Leu-tRNA(Leu) + Trp-tRNA(Trp) + 5 Met-tRNA(Met) + 7 Cys-tRNA(Cys) + 2 His-tRNA(His) + 4 Tyr-tRNA(Tyr) + 10 Ala-tRNA(Ala) + 8 Asn-tRNA(Asn) + 6 Gln-tRNA(Gln) + 12 Gly-tRNA(Gly) + 8 Lys-tRNA(Lys) + 5 Phe-tRNA(Phe) + 7 Pro-tRNA(Pro) + 12 Ser-tRNA(Ser) + 11 Thr-tRNA(Thr) + 8 Asp-tRNA(Asp) + 4 s_0428 + 8 s_0748 -> 598 H+ + 299 ADP + 598 phosphate + 299 GDP + 9 tRNA(Val), cytoplasmic + 15 tRNA(Ile), cytoplasmic + 7 tRNA(Leu), cytoplasmic + tRNA(Trp), cytoplasmic + 5 tRNA(Met), cytoplasmic + 7 tRNA(Cys), cytoplasmic + 2 tRNA(His), cytoplasmic + 4 tRNA(Tyr), cytoplasmic + 10 tRNA(Ala), cytoplasmic + 8 tRNA(Asn), cytoplasmic + 6 tRNA(Gln), cytoplasmic + 12 tRNA(Gly), cytoplasmic + 8 tRNA(Lys), cytoplasmic + 5 tRNA(Phe), cytoplasmic + 7 tRNA(Pro), cytoplasmic + 12 tRNA(Ser), cytoplasmic + 11 tRNA(Thr), cytoplasmic + 8 tRNA(Asp), cytoplasmic + KLMA 50565 peptide + 4 s_1583 + 8 s_1591  (cytoplasm)

15429. r_KLMA_50573_peptide_translation
   609 ATP + 1218 H2O + 609 GTP + 15 Val-tRNA(Val) + 38 Ile-tRNA(Ile) + 43 Leu-tRNA(Leu) + 9 Trp-tRNA(Trp) + 13 Met-tRNA(Met) + 7 Cys-tRNA(Cys) + 12 His-tRNA(His) + 17 Tyr-tRNA(Tyr) + 17 Ala-tRNA(Ala) + 11 Asn-tRNA(Asn) + 14 Gln-tRNA(Gln) + 5 Gly-tRNA(Gly) + 18 Lys-tRNA(Lys) + 16 Phe-tRNA(Phe) + 4 Pro-tRNA(Pro) + 18 Ser-tRNA(Ser) + 19 Thr-tRNA(Thr) + 11 Asp-tRNA(Asp) + 9 s_0428 + 8 s_0748 -> 1218 H+ + 609 ADP + 1218 phosphate + 609 GDP + 15 tRNA(Val), cytoplasmic + 38 tRNA(Ile), cytoplasmic + 43 tRNA(Leu), cytoplasmic + 9 tRNA(Trp), cytoplasmic + 13 tRNA(Met), cytoplasmic + 7 tRNA(Cys), cytoplasmic + 12 tRNA(His), cytoplasmic + 17 tRNA(Tyr), cytoplasmic + 17 tRNA(Ala), cytoplasmic + 11 tRNA(Asn), cytoplasmic + 14 tRNA(Gln), cytoplasmic + 5 tRNA(Gly), cytoplasmic + 18 tRNA(Lys), cytoplasmic + 16 tRNA(Phe), cytoplasmic + 4 tRNA(Pro), cytoplasmic + 18 tRNA(Ser), cytoplasmic + 19 tRNA(Thr), cytoplasmic + 11 tRNA(Asp), cytoplasmic + KLMA 50573 peptide + 9 s_1583 + 8 s_1591  (cytoplasm)

15430. r_KLMA_50575_peptide_translation
   1735 ATP + 3470 H2O + 1735 GTP + 43 Val-tRNA(Val) + 70 Ile-tRNA(Ile) + 101 Leu-tRNA(Leu) + 9 Trp-tRNA(Trp) + 17 Met-tRNA(Met) + 9 Cys-tRNA(Cys) + 18 His-tRNA(His) + 29 Tyr-tRNA(Tyr) + 35 Ala-tRNA(Ala) + 45 Asn-tRNA(Asn) + 30 Gln-tRNA(Gln) + 34 Gly-tRNA(Gly) + 68 Lys-tRNA(Lys) + 44 Phe-tRNA(Phe) + 36 Pro-tRNA(Pro) + 79 Ser-tRNA(Ser) + 50 Thr-tRNA(Thr) + 57 Asp-tRNA(Asp) + 33 s_0428 + 60 s_0748 -> 3470 H+ + 1735 ADP + 3470 phosphate + 1735 GDP + 43 tRNA(Val), cytoplasmic + 70 tRNA(Ile), cytoplasmic + 101 tRNA(Leu), cytoplasmic + 9 tRNA(Trp), cytoplasmic + 17 tRNA(Met), cytoplasmic + 9 tRNA(Cys), cytoplasmic + 18 tRNA(His), cytoplasmic + 29 tRNA(Tyr), cytoplasmic + 35 tRNA(Ala), cytoplasmic + 45 tRNA(Asn), cytoplasmic + 30 tRNA(Gln), cytoplasmic + 34 tRNA(Gly), cytoplasmic + 68 tRNA(Lys), cytoplasmic + 44 tRNA(Phe), cytoplasmic + 36 tRNA(Pro), cytoplasmic + 79 tRNA(Ser), cytoplasmic + 50 tRNA(Thr), cytoplasmic + 57 tRNA(Asp), cytoplasmic + KLMA 50575 peptide + 33 s_1583 + 60 s_1591  (cytoplasm)

15431. r_KLMA_50578_peptide_translation
   649 ATP + 1298 H2O + 649 GTP + 23 Val-tRNA(Val) + 26 Ile-tRNA(Ile) + 33 Leu-tRNA(Leu) + 2 Trp-tRNA(Trp) + 5 Met-tRNA(Met) + 4 Cys-tRNA(Cys) + 9 His-tRNA(His) + 11 Tyr-tRNA(Tyr) + 16 Ala-tRNA(Ala) + 29 Asn-tRNA(Asn) + 6 Gln-tRNA(Gln) + 16 Gly-tRNA(Gly) + 21 Lys-tRNA(Lys) + 8 Phe-tRNA(Phe) + 15 Pro-tRNA(Pro) + 24 Ser-tRNA(Ser) + 14 Thr-tRNA(Thr) + 18 Asp-tRNA(Asp) + 24 s_0428 + 20 s_0748 -> 1298 H+ + 649 ADP + 1298 phosphate + 649 GDP + 23 tRNA(Val), cytoplasmic + 26 tRNA(Ile), cytoplasmic + 33 tRNA(Leu), cytoplasmic + 2 tRNA(Trp), cytoplasmic + 5 tRNA(Met), cytoplasmic + 4 tRNA(Cys), cytoplasmic + 9 tRNA(His), cytoplasmic + 11 tRNA(Tyr), cytoplasmic + 16 tRNA(Ala), cytoplasmic + 29 tRNA(Asn), cytoplasmic + 6 tRNA(Gln), cytoplasmic + 16 tRNA(Gly), cytoplasmic + 21 tRNA(Lys), cytoplasmic + 8 tRNA(Phe), cytoplasmic + 15 tRNA(Pro), cytoplasmic + 24 tRNA(Ser), cytoplasmic + 14 tRNA(Thr), cytoplasmic + 18 tRNA(Asp), cytoplasmic + KLMA 50578 peptide + 24 s_1583 + 20 s_1591  (cytoplasm)

15432. r_KLMA_50581_peptide_translation
   777 ATP + 1554 H2O + 777 GTP + 29 Val-tRNA(Val) + 38 Ile-tRNA(Ile) + 27 Leu-tRNA(Leu) + Trp-tRNA(Trp) + 8 Met-tRNA(Met) + 9 Cys-tRNA(Cys) + 10 His-tRNA(His) + 10 Tyr-tRNA(Tyr) + 17 Ala-tRNA(Ala) + 19 Asn-tRNA(Asn) + 22 Gln-tRNA(Gln) + 18 Gly-tRNA(Gly) + 38 Lys-tRNA(Lys) + 18 Phe-tRNA(Phe) + 15 Pro-tRNA(Pro) + 26 Ser-tRNA(Ser) + 22 Thr-tRNA(Thr) + 18 Asp-tRNA(Asp) + 17 s_0428 + 26 s_0748 -> 1554 H+ + 777 ADP + 1554 phosphate + 777 GDP + 29 tRNA(Val), cytoplasmic + 38 tRNA(Ile), cytoplasmic + 27 tRNA(Leu), cytoplasmic + tRNA(Trp), cytoplasmic + 8 tRNA(Met), cytoplasmic + 9 tRNA(Cys), cytoplasmic + 10 tRNA(His), cytoplasmic + 10 tRNA(Tyr), cytoplasmic + 17 tRNA(Ala), cytoplasmic + 19 tRNA(Asn), cytoplasmic + 22 tRNA(Gln), cytoplasmic + 18 tRNA(Gly), cytoplasmic + 38 tRNA(Lys), cytoplasmic + 18 tRNA(Phe), cytoplasmic + 15 tRNA(Pro), cytoplasmic + 26 tRNA(Ser), cytoplasmic + 22 tRNA(Thr), cytoplasmic + 18 tRNA(Asp), cytoplasmic + KLMA 50581 peptide + 17 s_1583 + 26 s_1591  (cytoplasm)

15433. r_KLMA_50592_peptide_translation
   1229 ATP + 2458 H2O + 1229 GTP + 53 Val-tRNA(Val) + 35 Ile-tRNA(Ile) + 47 Leu-tRNA(Leu) + Trp-tRNA(Trp) + 9 Met-tRNA(Met) + 2 Cys-tRNA(Cys) + 6 His-tRNA(His) + 9 Tyr-tRNA(Tyr) + 70 Ala-tRNA(Ala) + 22 Asn-tRNA(Asn) + 21 Gln-tRNA(Gln) + 44 Gly-tRNA(Gly) + 46 Lys-tRNA(Lys) + 27 Phe-tRNA(Phe) + 21 Pro-tRNA(Pro) + 38 Ser-tRNA(Ser) + 49 Thr-tRNA(Thr) + 36 Asp-tRNA(Asp) + 28 s_0428 + 50 s_0748 -> 2458 H+ + 1229 ADP + 2458 phosphate + 1229 GDP + 53 tRNA(Val), cytoplasmic + 35 tRNA(Ile), cytoplasmic + 47 tRNA(Leu), cytoplasmic + tRNA(Trp), cytoplasmic + 9 tRNA(Met), cytoplasmic + 2 tRNA(Cys), cytoplasmic + 6 tRNA(His), cytoplasmic + 9 tRNA(Tyr), cytoplasmic + 70 tRNA(Ala), cytoplasmic + 22 tRNA(Asn), cytoplasmic + 21 tRNA(Gln), cytoplasmic + 44 tRNA(Gly), cytoplasmic + 46 tRNA(Lys), cytoplasmic + 27 tRNA(Phe), cytoplasmic + 21 tRNA(Pro), cytoplasmic + 38 tRNA(Ser), cytoplasmic + 49 tRNA(Thr), cytoplasmic + 36 tRNA(Asp), cytoplasmic + KLMA 50592 peptide + 28 s_1583 + 50 s_1591  (cytoplasm)

15434. r_KLMA_50597_peptide_translation
   79 ATP + 158 H2O + 79 GTP + 5 Val-tRNA(Val) + 4 Ile-tRNA(Ile) + 5 Leu-tRNA(Leu) + 3 Met-tRNA(Met) + 2 His-tRNA(His) + Tyr-tRNA(Tyr) + 2 Ala-tRNA(Ala) + 2 Asn-tRNA(Asn) + 3 Gln-tRNA(Gln) + 2 Gly-tRNA(Gly) + 2 Lys-tRNA(Lys) + Phe-tRNA(Phe) + 3 Ser-tRNA(Ser) + 3 Thr-tRNA(Thr) + Asp-tRNA(Asp) -> 158 H+ + 79 ADP + 158 phosphate + 79 GDP + 5 tRNA(Val), cytoplasmic + 4 tRNA(Ile), cytoplasmic + 5 tRNA(Leu), cytoplasmic + 3 tRNA(Met), cytoplasmic + 2 tRNA(His), cytoplasmic + tRNA(Tyr), cytoplasmic + 2 tRNA(Ala), cytoplasmic + 2 tRNA(Asn), cytoplasmic + 3 tRNA(Gln), cytoplasmic + 2 tRNA(Gly), cytoplasmic + 2 tRNA(Lys), cytoplasmic + tRNA(Phe), cytoplasmic + 3 tRNA(Ser), cytoplasmic + 3 tRNA(Thr), cytoplasmic + tRNA(Asp), cytoplasmic + KLMA 50597 peptide  (cytoplasm)

15435. r_KLMA_50608_peptide_translation
   625 ATP + 1250 H2O + 625 GTP + 18 Val-tRNA(Val) + 15 Ile-tRNA(Ile) + 37 Leu-tRNA(Leu) + 2 Trp-tRNA(Trp) + 5 Met-tRNA(Met) + 5 Cys-tRNA(Cys) + 6 His-tRNA(His) + 10 Tyr-tRNA(Tyr) + 18 Ala-tRNA(Ala) + 12 Asn-tRNA(Asn) + 9 Gln-tRNA(Gln) + 27 Gly-tRNA(Gly) + 24 Lys-tRNA(Lys) + 17 Phe-tRNA(Phe) + 14 Pro-tRNA(Pro) + 17 Ser-tRNA(Ser) + 26 Thr-tRNA(Thr) + 25 Asp-tRNA(Asp) + 10 s_0428 + 15 s_0748 -> 1250 H+ + 625 ADP + 1250 phosphate + 625 GDP + 18 tRNA(Val), cytoplasmic + 15 tRNA(Ile), cytoplasmic + 37 tRNA(Leu), cytoplasmic + 2 tRNA(Trp), cytoplasmic + 5 tRNA(Met), cytoplasmic + 5 tRNA(Cys), cytoplasmic + 6 tRNA(His), cytoplasmic + 10 tRNA(Tyr), cytoplasmic + 18 tRNA(Ala), cytoplasmic + 12 tRNA(Asn), cytoplasmic + 9 tRNA(Gln), cytoplasmic + 27 tRNA(Gly), cytoplasmic + 24 tRNA(Lys), cytoplasmic + 17 tRNA(Phe), cytoplasmic + 14 tRNA(Pro), cytoplasmic + 17 tRNA(Ser), cytoplasmic + 26 tRNA(Thr), cytoplasmic + 25 tRNA(Asp), cytoplasmic + KLMA 50608 peptide + 10 s_1583 + 15 s_1591  (cytoplasm)

15436. r_KLMA_50609_peptide_translation
   1103 ATP + 2206 H2O + 1103 GTP + 43 Val-tRNA(Val) + 44 Ile-tRNA(Ile) + 71 Leu-tRNA(Leu) + 12 Trp-tRNA(Trp) + 7 Met-tRNA(Met) + 9 Cys-tRNA(Cys) + 9 His-tRNA(His) + 30 Tyr-tRNA(Tyr) + 21 Ala-tRNA(Ala) + 27 Asn-tRNA(Asn) + 13 Gln-tRNA(Gln) + 27 Gly-tRNA(Gly) + 21 Lys-tRNA(Lys) + 46 Phe-tRNA(Phe) + 29 Pro-tRNA(Pro) + 52 Ser-tRNA(Ser) + 28 Thr-tRNA(Thr) + 16 Asp-tRNA(Asp) + 20 s_0428 + 26 s_0748 -> 2206 H+ + 1103 ADP + 2206 phosphate + 1103 GDP + 43 tRNA(Val), cytoplasmic + 44 tRNA(Ile), cytoplasmic + 71 tRNA(Leu), cytoplasmic + 12 tRNA(Trp), cytoplasmic + 7 tRNA(Met), cytoplasmic + 9 tRNA(Cys), cytoplasmic + 9 tRNA(His), cytoplasmic + 30 tRNA(Tyr), cytoplasmic + 21 tRNA(Ala), cytoplasmic + 27 tRNA(Asn), cytoplasmic + 13 tRNA(Gln), cytoplasmic + 27 tRNA(Gly), cytoplasmic + 21 tRNA(Lys), cytoplasmic + 46 tRNA(Phe), cytoplasmic + 29 tRNA(Pro), cytoplasmic + 52 tRNA(Ser), cytoplasmic + 28 tRNA(Thr), cytoplasmic + 16 tRNA(Asp), cytoplasmic + KLMA 50609 peptide + 20 s_1583 + 26 s_1591  (cytoplasm)

15437. r_KLMA_50610_peptide_translation
   871 ATP + 1742 H2O + 871 GTP + 37 Val-tRNA(Val) + 27 Ile-tRNA(Ile) + 45 Leu-tRNA(Leu) + 5 Trp-tRNA(Trp) + 6 Met-tRNA(Met) + 2 Cys-tRNA(Cys) + 9 His-tRNA(His) + 19 Tyr-tRNA(Tyr) + 17 Ala-tRNA(Ala) + 21 Asn-tRNA(Asn) + 9 Gln-tRNA(Gln) + 41 Gly-tRNA(Gly) + 34 Lys-tRNA(Lys) + 18 Phe-tRNA(Phe) + 18 Pro-tRNA(Pro) + 22 Ser-tRNA(Ser) + 27 Thr-tRNA(Thr) + 26 Asp-tRNA(Asp) + 21 s_0428 + 31 s_0748 -> 1742 H+ + 871 ADP + 1742 phosphate + 871 GDP + 37 tRNA(Val), cytoplasmic + 27 tRNA(Ile), cytoplasmic + 45 tRNA(Leu), cytoplasmic + 5 tRNA(Trp), cytoplasmic + 6 tRNA(Met), cytoplasmic + 2 tRNA(Cys), cytoplasmic + 9 tRNA(His), cytoplasmic + 19 tRNA(Tyr), cytoplasmic + 17 tRNA(Ala), cytoplasmic + 21 tRNA(Asn), cytoplasmic + 9 tRNA(Gln), cytoplasmic + 41 tRNA(Gly), cytoplasmic + 34 tRNA(Lys), cytoplasmic + 18 tRNA(Phe), cytoplasmic + 18 tRNA(Pro), cytoplasmic + 22 tRNA(Ser), cytoplasmic + 27 tRNA(Thr), cytoplasmic + 26 tRNA(Asp), cytoplasmic + KLMA 50610 peptide + 21 s_1583 + 31 s_1591  (cytoplasm)

15438. r_KLMA_50613_peptide_translation
   1003 ATP + 2006 H2O + 1003 GTP + 28 Val-tRNA(Val) + 43 Ile-tRNA(Ile) + 46 Leu-tRNA(Leu) + 4 Trp-tRNA(Trp) + 6 Met-tRNA(Met) + 17 Cys-tRNA(Cys) + 15 His-tRNA(His) + 18 Tyr-tRNA(Tyr) + 26 Ala-tRNA(Ala) + 31 Asn-tRNA(Asn) + 15 Gln-tRNA(Gln) + 26 Gly-tRNA(Gly) + 34 Lys-tRNA(Lys) + 23 Phe-tRNA(Phe) + 15 Pro-tRNA(Pro) + 50 Ser-tRNA(Ser) + 31 Thr-tRNA(Thr) + 29 Asp-tRNA(Asp) + 14 s_0428 + 30 s_0748 -> 2006 H+ + 1003 ADP + 2006 phosphate + 1003 GDP + 28 tRNA(Val), cytoplasmic + 43 tRNA(Ile), cytoplasmic + 46 tRNA(Leu), cytoplasmic + 4 tRNA(Trp), cytoplasmic + 6 tRNA(Met), cytoplasmic + 17 tRNA(Cys), cytoplasmic + 15 tRNA(His), cytoplasmic + 18 tRNA(Tyr), cytoplasmic + 26 tRNA(Ala), cytoplasmic + 31 tRNA(Asn), cytoplasmic + 15 tRNA(Gln), cytoplasmic + 26 tRNA(Gly), cytoplasmic + 34 tRNA(Lys), cytoplasmic + 23 tRNA(Phe), cytoplasmic + 15 tRNA(Pro), cytoplasmic + 50 tRNA(Ser), cytoplasmic + 31 tRNA(Thr), cytoplasmic + 29 tRNA(Asp), cytoplasmic + KLMA 50613 peptide + 14 s_1583 + 30 s_1591  (cytoplasm)

15439. r_KLMA_50619_peptide_translation
   805 ATP + 1610 H2O + 805 GTP + 25 Val-tRNA(Val) + 21 Ile-tRNA(Ile) + 28 Leu-tRNA(Leu) + 6 Trp-tRNA(Trp) + 14 Met-tRNA(Met) + 16 His-tRNA(His) + 10 Tyr-tRNA(Tyr) + 28 Ala-tRNA(Ala) + 33 Asn-tRNA(Asn) + 67 Gln-tRNA(Gln) + 18 Gly-tRNA(Gly) + 11 Lys-tRNA(Lys) + 18 Phe-tRNA(Phe) + 13 Pro-tRNA(Pro) + 24 Ser-tRNA(Ser) + 17 Thr-tRNA(Thr) + 17 Asp-tRNA(Asp) + 18 s_0428 + 18 s_0748 -> 1610 H+ + 805 ADP + 1610 phosphate + 805 GDP + 25 tRNA(Val), cytoplasmic + 21 tRNA(Ile), cytoplasmic + 28 tRNA(Leu), cytoplasmic + 6 tRNA(Trp), cytoplasmic + 14 tRNA(Met), cytoplasmic + 16 tRNA(His), cytoplasmic + 10 tRNA(Tyr), cytoplasmic + 28 tRNA(Ala), cytoplasmic + 33 tRNA(Asn), cytoplasmic + 67 tRNA(Gln), cytoplasmic + 18 tRNA(Gly), cytoplasmic + 11 tRNA(Lys), cytoplasmic + 18 tRNA(Phe), cytoplasmic + 13 tRNA(Pro), cytoplasmic + 24 tRNA(Ser), cytoplasmic + 17 tRNA(Thr), cytoplasmic + 17 tRNA(Asp), cytoplasmic + KLMA 50619 peptide + 18 s_1583 + 18 s_1591  (cytoplasm)

15440. r_KLMA_50625_peptide_translation
   1097 ATP + 2194 H2O + 1097 GTP + 37 Val-tRNA(Val) + 58 Ile-tRNA(Ile) + 50 Leu-tRNA(Leu) + 16 Trp-tRNA(Trp) + 17 Met-tRNA(Met) + 10 Cys-tRNA(Cys) + 10 His-tRNA(His) + 21 Tyr-tRNA(Tyr) + 31 Ala-tRNA(Ala) + 23 Asn-tRNA(Asn) + 22 Gln-tRNA(Gln) + 32 Gly-tRNA(Gly) + 29 Lys-tRNA(Lys) + 25 Phe-tRNA(Phe) + 10 Pro-tRNA(Pro) + 43 Ser-tRNA(Ser) + 29 Thr-tRNA(Thr) + 33 Asp-tRNA(Asp) + 24 s_0428 + 28 s_0748 -> 2194 H+ + 1097 ADP + 2194 phosphate + 1097 GDP + 37 tRNA(Val), cytoplasmic + 58 tRNA(Ile), cytoplasmic + 50 tRNA(Leu), cytoplasmic + 16 tRNA(Trp), cytoplasmic + 17 tRNA(Met), cytoplasmic + 10 tRNA(Cys), cytoplasmic + 10 tRNA(His), cytoplasmic + 21 tRNA(Tyr), cytoplasmic + 31 tRNA(Ala), cytoplasmic + 23 tRNA(Asn), cytoplasmic + 22 tRNA(Gln), cytoplasmic + 32 tRNA(Gly), cytoplasmic + 29 tRNA(Lys), cytoplasmic + 25 tRNA(Phe), cytoplasmic + 10 tRNA(Pro), cytoplasmic + 43 tRNA(Ser), cytoplasmic + 29 tRNA(Thr), cytoplasmic + 33 tRNA(Asp), cytoplasmic + KLMA 50625 peptide + 24 s_1583 + 28 s_1591  (cytoplasm)

15441. r_KLMA_50631_peptide_translation
   997 ATP + 1994 H2O + 997 GTP + 33 Val-tRNA(Val) + 30 Ile-tRNA(Ile) + 48 Leu-tRNA(Leu) + 5 Trp-tRNA(Trp) + 11 Met-tRNA(Met) + 3 Cys-tRNA(Cys) + 8 His-tRNA(His) + 21 Tyr-tRNA(Tyr) + 26 Ala-tRNA(Ala) + 25 Asn-tRNA(Asn) + 14 Gln-tRNA(Gln) + 33 Gly-tRNA(Gly) + 44 Lys-tRNA(Lys) + 28 Phe-tRNA(Phe) + 30 Pro-tRNA(Pro) + 28 Ser-tRNA(Ser) + 20 Thr-tRNA(Thr) + 28 Asp-tRNA(Asp) + 22 s_0428 + 41 s_0748 -> 1994 H+ + 997 ADP + 1994 phosphate + 997 GDP + 33 tRNA(Val), cytoplasmic + 30 tRNA(Ile), cytoplasmic + 48 tRNA(Leu), cytoplasmic + 5 tRNA(Trp), cytoplasmic + 11 tRNA(Met), cytoplasmic + 3 tRNA(Cys), cytoplasmic + 8 tRNA(His), cytoplasmic + 21 tRNA(Tyr), cytoplasmic + 26 tRNA(Ala), cytoplasmic + 25 tRNA(Asn), cytoplasmic + 14 tRNA(Gln), cytoplasmic + 33 tRNA(Gly), cytoplasmic + 44 tRNA(Lys), cytoplasmic + 28 tRNA(Phe), cytoplasmic + 30 tRNA(Pro), cytoplasmic + 28 tRNA(Ser), cytoplasmic + 20 tRNA(Thr), cytoplasmic + 28 tRNA(Asp), cytoplasmic + KLMA 50631 peptide + 22 s_1583 + 41 s_1591  (cytoplasm)

15442. r_KLMA_50635_peptide_translation
   979 ATP + 1958 H2O + 979 GTP + 27 Val-tRNA(Val) + 41 Ile-tRNA(Ile) + 48 Leu-tRNA(Leu) + 5 Trp-tRNA(Trp) + 21 Met-tRNA(Met) + 12 Cys-tRNA(Cys) + 14 His-tRNA(His) + 17 Tyr-tRNA(Tyr) + 36 Ala-tRNA(Ala) + 25 Asn-tRNA(Asn) + 16 Gln-tRNA(Gln) + 34 Gly-tRNA(Gly) + 32 Lys-tRNA(Lys) + 22 Phe-tRNA(Phe) + 21 Pro-tRNA(Pro) + 28 Ser-tRNA(Ser) + 24 Thr-tRNA(Thr) + 27 Asp-tRNA(Asp) + 14 s_0428 + 25 s_0748 -> 1958 H+ + 979 ADP + 1958 phosphate + 979 GDP + 27 tRNA(Val), cytoplasmic + 41 tRNA(Ile), cytoplasmic + 48 tRNA(Leu), cytoplasmic + 5 tRNA(Trp), cytoplasmic + 21 tRNA(Met), cytoplasmic + 12 tRNA(Cys), cytoplasmic + 14 tRNA(His), cytoplasmic + 17 tRNA(Tyr), cytoplasmic + 36 tRNA(Ala), cytoplasmic + 25 tRNA(Asn), cytoplasmic + 16 tRNA(Gln), cytoplasmic + 34 tRNA(Gly), cytoplasmic + 32 tRNA(Lys), cytoplasmic + 22 tRNA(Phe), cytoplasmic + 21 tRNA(Pro), cytoplasmic + 28 tRNA(Ser), cytoplasmic + 24 tRNA(Thr), cytoplasmic + 27 tRNA(Asp), cytoplasmic + KLMA 50635 peptide + 14 s_1583 + 25 s_1591  (cytoplasm)

15443. r_KLMA_50636_peptide_translation
   459 ATP + 918 H2O + 459 GTP + 15 Val-tRNA(Val) + 17 Ile-tRNA(Ile) + 26 Leu-tRNA(Leu) + 2 Trp-tRNA(Trp) + 6 Met-tRNA(Met) + 4 Cys-tRNA(Cys) + 6 His-tRNA(His) + 4 Tyr-tRNA(Tyr) + 8 Ala-tRNA(Ala) + 8 Asn-tRNA(Asn) + 5 Gln-tRNA(Gln) + 18 Gly-tRNA(Gly) + 16 Lys-tRNA(Lys) + 11 Phe-tRNA(Phe) + 11 Pro-tRNA(Pro) + 12 Ser-tRNA(Ser) + 23 Thr-tRNA(Thr) + 16 Asp-tRNA(Asp) + 7 s_0428 + 14 s_0748 -> 918 H+ + 459 ADP + 918 phosphate + 459 GDP + 15 tRNA(Val), cytoplasmic + 17 tRNA(Ile), cytoplasmic + 26 tRNA(Leu), cytoplasmic + 2 tRNA(Trp), cytoplasmic + 6 tRNA(Met), cytoplasmic + 4 tRNA(Cys), cytoplasmic + 6 tRNA(His), cytoplasmic + 4 tRNA(Tyr), cytoplasmic + 8 tRNA(Ala), cytoplasmic + 8 tRNA(Asn), cytoplasmic + 5 tRNA(Gln), cytoplasmic + 18 tRNA(Gly), cytoplasmic + 16 tRNA(Lys), cytoplasmic + 11 tRNA(Phe), cytoplasmic + 11 tRNA(Pro), cytoplasmic + 12 tRNA(Ser), cytoplasmic + 23 tRNA(Thr), cytoplasmic + 16 tRNA(Asp), cytoplasmic + KLMA 50636 peptide + 7 s_1583 + 14 s_1591  (cytoplasm)

15444. r_KLMA_50637_peptide_translation
   1111 ATP + 2222 H2O + 1111 GTP + 49 Val-tRNA(Val) + 41 Ile-tRNA(Ile) + 60 Leu-tRNA(Leu) + 11 Trp-tRNA(Trp) + 20 Met-tRNA(Met) + 10 Cys-tRNA(Cys) + 10 His-tRNA(His) + 19 Tyr-tRNA(Tyr) + 48 Ala-tRNA(Ala) + 18 Asn-tRNA(Asn) + 9 Gln-tRNA(Gln) + 33 Gly-tRNA(Gly) + 21 Lys-tRNA(Lys) + 32 Phe-tRNA(Phe) + 17 Pro-tRNA(Pro) + 72 Ser-tRNA(Ser) + 32 Thr-tRNA(Thr) + 14 Asp-tRNA(Asp) + 19 s_0428 + 20 s_0748 -> 2222 H+ + 1111 ADP + 2222 phosphate + 1111 GDP + 49 tRNA(Val), cytoplasmic + 41 tRNA(Ile), cytoplasmic + 60 tRNA(Leu), cytoplasmic + 11 tRNA(Trp), cytoplasmic + 20 tRNA(Met), cytoplasmic + 10 tRNA(Cys), cytoplasmic + 10 tRNA(His), cytoplasmic + 19 tRNA(Tyr), cytoplasmic + 48 tRNA(Ala), cytoplasmic + 18 tRNA(Asn), cytoplasmic + 9 tRNA(Gln), cytoplasmic + 33 tRNA(Gly), cytoplasmic + 21 tRNA(Lys), cytoplasmic + 32 tRNA(Phe), cytoplasmic + 17 tRNA(Pro), cytoplasmic + 72 tRNA(Ser), cytoplasmic + 32 tRNA(Thr), cytoplasmic + 14 tRNA(Asp), cytoplasmic + KLMA 50637 peptide + 19 s_1583 + 20 s_1591  (cytoplasm)

15445. r_KLMA_60002_peptide_translation
   1051 ATP + 2102 H2O + 1051 GTP + 38 Val-tRNA(Val) + 39 Ile-tRNA(Ile) + 37 Leu-tRNA(Leu) + 6 Trp-tRNA(Trp) + 15 Met-tRNA(Met) + 10 Cys-tRNA(Cys) + 11 His-tRNA(His) + 26 Tyr-tRNA(Tyr) + 32 Ala-tRNA(Ala) + 23 Asn-tRNA(Asn) + 17 Gln-tRNA(Gln) + 38 Gly-tRNA(Gly) + 37 Lys-tRNA(Lys) + 14 Phe-tRNA(Phe) + 28 Pro-tRNA(Pro) + 40 Ser-tRNA(Ser) + 39 Thr-tRNA(Thr) + 38 Asp-tRNA(Asp) + 15 s_0428 + 22 s_0748 -> 2102 H+ + 1051 ADP + 2102 phosphate + 1051 GDP + 38 tRNA(Val), cytoplasmic + 39 tRNA(Ile), cytoplasmic + 37 tRNA(Leu), cytoplasmic + 6 tRNA(Trp), cytoplasmic + 15 tRNA(Met), cytoplasmic + 10 tRNA(Cys), cytoplasmic + 11 tRNA(His), cytoplasmic + 26 tRNA(Tyr), cytoplasmic + 32 tRNA(Ala), cytoplasmic + 23 tRNA(Asn), cytoplasmic + 17 tRNA(Gln), cytoplasmic + 38 tRNA(Gly), cytoplasmic + 37 tRNA(Lys), cytoplasmic + 14 tRNA(Phe), cytoplasmic + 28 tRNA(Pro), cytoplasmic + 40 tRNA(Ser), cytoplasmic + 39 tRNA(Thr), cytoplasmic + 38 tRNA(Asp), cytoplasmic + KLMA 60002 peptide + 15 s_1583 + 22 s_1591  (cytoplasm)

15446. r_KLMA_60006_peptide_translation
   1129 ATP + 2258 H2O + 1129 GTP + 25 Val-tRNA(Val) + 32 Ile-tRNA(Ile) + 51 Leu-tRNA(Leu) + 12 Trp-tRNA(Trp) + 15 Met-tRNA(Met) + 3 Cys-tRNA(Cys) + 10 His-tRNA(His) + 26 Tyr-tRNA(Tyr) + 28 Ala-tRNA(Ala) + 22 Asn-tRNA(Asn) + 18 Gln-tRNA(Gln) + 40 Gly-tRNA(Gly) + 36 Lys-tRNA(Lys) + 33 Phe-tRNA(Phe) + 36 Pro-tRNA(Pro) + 30 Ser-tRNA(Ser) + 33 Thr-tRNA(Thr) + 44 Asp-tRNA(Asp) + 26 s_0428 + 44 s_0748 -> 2258 H+ + 1129 ADP + 2258 phosphate + 1129 GDP + 25 tRNA(Val), cytoplasmic + 32 tRNA(Ile), cytoplasmic + 51 tRNA(Leu), cytoplasmic + 12 tRNA(Trp), cytoplasmic + 15 tRNA(Met), cytoplasmic + 3 tRNA(Cys), cytoplasmic + 10 tRNA(His), cytoplasmic + 26 tRNA(Tyr), cytoplasmic + 28 tRNA(Ala), cytoplasmic + 22 tRNA(Asn), cytoplasmic + 18 tRNA(Gln), cytoplasmic + 40 tRNA(Gly), cytoplasmic + 36 tRNA(Lys), cytoplasmic + 33 tRNA(Phe), cytoplasmic + 36 tRNA(Pro), cytoplasmic + 30 tRNA(Ser), cytoplasmic + 33 tRNA(Thr), cytoplasmic + 44 tRNA(Asp), cytoplasmic + KLMA 60006 peptide + 26 s_1583 + 44 s_1591  (cytoplasm)

15447. r_KLMA_60009_peptide_translation
   1213 ATP + 2426 H2O + 1213 GTP + 41 Val-tRNA(Val) + 56 Ile-tRNA(Ile) + 73 Leu-tRNA(Leu) + 19 Trp-tRNA(Trp) + 19 Met-tRNA(Met) + 9 Cys-tRNA(Cys) + 22 His-tRNA(His) + 31 Tyr-tRNA(Tyr) + 26 Ala-tRNA(Ala) + 20 Asn-tRNA(Asn) + 14 Gln-tRNA(Gln) + 22 Gly-tRNA(Gly) + 33 Lys-tRNA(Lys) + 46 Phe-tRNA(Phe) + 29 Pro-tRNA(Pro) + 43 Ser-tRNA(Ser) + 34 Thr-tRNA(Thr) + 26 Asp-tRNA(Asp) + 20 s_0428 + 23 s_0748 -> 2426 H+ + 1213 ADP + 2426 phosphate + 1213 GDP + 41 tRNA(Val), cytoplasmic + 56 tRNA(Ile), cytoplasmic + 73 tRNA(Leu), cytoplasmic + 19 tRNA(Trp), cytoplasmic + 19 tRNA(Met), cytoplasmic + 9 tRNA(Cys), cytoplasmic + 22 tRNA(His), cytoplasmic + 31 tRNA(Tyr), cytoplasmic + 26 tRNA(Ala), cytoplasmic + 20 tRNA(Asn), cytoplasmic + 14 tRNA(Gln), cytoplasmic + 22 tRNA(Gly), cytoplasmic + 33 tRNA(Lys), cytoplasmic + 46 tRNA(Phe), cytoplasmic + 29 tRNA(Pro), cytoplasmic + 43 tRNA(Ser), cytoplasmic + 34 tRNA(Thr), cytoplasmic + 26 tRNA(Asp), cytoplasmic + KLMA 60009 peptide + 20 s_1583 + 23 s_1591  (cytoplasm)

15448. r_KLMA_60019_peptide_translation
   545 ATP + 1090 H2O + 545 GTP + 19 Val-tRNA(Val) + 18 Ile-tRNA(Ile) + 21 Leu-tRNA(Leu) + 5 Trp-tRNA(Trp) + 4 Met-tRNA(Met) + 3 Cys-tRNA(Cys) + 13 His-tRNA(His) + 9 Tyr-tRNA(Tyr) + 15 Ala-tRNA(Ala) + 6 Asn-tRNA(Asn) + 15 Gln-tRNA(Gln) + 20 Gly-tRNA(Gly) + 11 Lys-tRNA(Lys) + 9 Phe-tRNA(Phe) + 16 Pro-tRNA(Pro) + 14 Ser-tRNA(Ser) + 16 Thr-tRNA(Thr) + 15 Asp-tRNA(Asp) + 20 s_0428 + 23 s_0748 -> 1090 H+ + 545 ADP + 1090 phosphate + 545 GDP + 19 tRNA(Val), cytoplasmic + 18 tRNA(Ile), cytoplasmic + 21 tRNA(Leu), cytoplasmic + 5 tRNA(Trp), cytoplasmic + 4 tRNA(Met), cytoplasmic + 3 tRNA(Cys), cytoplasmic + 13 tRNA(His), cytoplasmic + 9 tRNA(Tyr), cytoplasmic + 15 tRNA(Ala), cytoplasmic + 6 tRNA(Asn), cytoplasmic + 15 tRNA(Gln), cytoplasmic + 20 tRNA(Gly), cytoplasmic + 11 tRNA(Lys), cytoplasmic + 9 tRNA(Phe), cytoplasmic + 16 tRNA(Pro), cytoplasmic + 14 tRNA(Ser), cytoplasmic + 16 tRNA(Thr), cytoplasmic + 15 tRNA(Asp), cytoplasmic + KLMA 60019 peptide + 20 s_1583 + 23 s_1591  (cytoplasm)

15449. r_KLMA_60024_peptide_translation
   475 ATP + 950 H2O + 475 GTP + 23 Val-tRNA(Val) + 12 Ile-tRNA(Ile) + 18 Leu-tRNA(Leu) + 2 Trp-tRNA(Trp) + 13 Met-tRNA(Met) + 6 Cys-tRNA(Cys) + 6 His-tRNA(His) + 3 Tyr-tRNA(Tyr) + 19 Ala-tRNA(Ala) + 7 Asn-tRNA(Asn) + 7 Gln-tRNA(Gln) + 18 Gly-tRNA(Gly) + 20 Lys-tRNA(Lys) + 12 Phe-tRNA(Phe) + 14 Pro-tRNA(Pro) + 12 Ser-tRNA(Ser) + 7 Thr-tRNA(Thr) + 19 Asp-tRNA(Asp) + 5 s_0428 + 14 s_0748 -> 950 H+ + 475 ADP + 950 phosphate + 475 GDP + 23 tRNA(Val), cytoplasmic + 12 tRNA(Ile), cytoplasmic + 18 tRNA(Leu), cytoplasmic + 2 tRNA(Trp), cytoplasmic + 13 tRNA(Met), cytoplasmic + 6 tRNA(Cys), cytoplasmic + 6 tRNA(His), cytoplasmic + 3 tRNA(Tyr), cytoplasmic + 19 tRNA(Ala), cytoplasmic + 7 tRNA(Asn), cytoplasmic + 7 tRNA(Gln), cytoplasmic + 18 tRNA(Gly), cytoplasmic + 20 tRNA(Lys), cytoplasmic + 12 tRNA(Phe), cytoplasmic + 14 tRNA(Pro), cytoplasmic + 12 tRNA(Ser), cytoplasmic + 7 tRNA(Thr), cytoplasmic + 19 tRNA(Asp), cytoplasmic + KLMA 60024 peptide + 5 s_1583 + 14 s_1591  (cytoplasm)

15450. r_KLMA_60029_peptide_translation
   933 ATP + 1866 H2O + 933 GTP + 31 Val-tRNA(Val) + 33 Ile-tRNA(Ile) + 46 Leu-tRNA(Leu) + 8 Trp-tRNA(Trp) + 14 Met-tRNA(Met) + 16 Cys-tRNA(Cys) + 10 His-tRNA(His) + 14 Tyr-tRNA(Tyr) + 22 Ala-tRNA(Ala) + 26 Asn-tRNA(Asn) + 15 Gln-tRNA(Gln) + 24 Gly-tRNA(Gly) + 36 Lys-tRNA(Lys) + 19 Phe-tRNA(Phe) + 16 Pro-tRNA(Pro) + 29 Ser-tRNA(Ser) + 22 Thr-tRNA(Thr) + 25 Asp-tRNA(Asp) + 23 s_0428 + 37 s_0748 -> 1866 H+ + 933 ADP + 1866 phosphate + 933 GDP + 31 tRNA(Val), cytoplasmic + 33 tRNA(Ile), cytoplasmic + 46 tRNA(Leu), cytoplasmic + 8 tRNA(Trp), cytoplasmic + 14 tRNA(Met), cytoplasmic + 16 tRNA(Cys), cytoplasmic + 10 tRNA(His), cytoplasmic + 14 tRNA(Tyr), cytoplasmic + 22 tRNA(Ala), cytoplasmic + 26 tRNA(Asn), cytoplasmic + 15 tRNA(Gln), cytoplasmic + 24 tRNA(Gly), cytoplasmic + 36 tRNA(Lys), cytoplasmic + 19 tRNA(Phe), cytoplasmic + 16 tRNA(Pro), cytoplasmic + 29 tRNA(Ser), cytoplasmic + 22 tRNA(Thr), cytoplasmic + 25 tRNA(Asp), cytoplasmic + KLMA 60029 peptide + 23 s_1583 + 37 s_1591  (cytoplasm)

15451. r_KLMA_60032_peptide_translation
   603 ATP + 1206 H2O + 603 GTP + 20 Val-tRNA(Val) + 24 Ile-tRNA(Ile) + 28 Leu-tRNA(Leu) + 4 Trp-tRNA(Trp) + 7 Met-tRNA(Met) + 4 Cys-tRNA(Cys) + 8 His-tRNA(His) + 5 Tyr-tRNA(Tyr) + 20 Ala-tRNA(Ala) + 11 Asn-tRNA(Asn) + 12 Gln-tRNA(Gln) + 19 Gly-tRNA(Gly) + 20 Lys-tRNA(Lys) + 10 Phe-tRNA(Phe) + 17 Pro-tRNA(Pro) + 31 Ser-tRNA(Ser) + 10 Thr-tRNA(Thr) + 21 Asp-tRNA(Asp) + 14 s_0428 + 16 s_0748 -> 1206 H+ + 603 ADP + 1206 phosphate + 603 GDP + 20 tRNA(Val), cytoplasmic + 24 tRNA(Ile), cytoplasmic + 28 tRNA(Leu), cytoplasmic + 4 tRNA(Trp), cytoplasmic + 7 tRNA(Met), cytoplasmic + 4 tRNA(Cys), cytoplasmic + 8 tRNA(His), cytoplasmic + 5 tRNA(Tyr), cytoplasmic + 20 tRNA(Ala), cytoplasmic + 11 tRNA(Asn), cytoplasmic + 12 tRNA(Gln), cytoplasmic + 19 tRNA(Gly), cytoplasmic + 20 tRNA(Lys), cytoplasmic + 10 tRNA(Phe), cytoplasmic + 17 tRNA(Pro), cytoplasmic + 31 tRNA(Ser), cytoplasmic + 10 tRNA(Thr), cytoplasmic + 21 tRNA(Asp), cytoplasmic + KLMA 60032 peptide + 14 s_1583 + 16 s_1591  (cytoplasm)

15452. r_KLMA_60036_peptide_translation
   2061 ATP + 4122 H2O + 2061 GTP + 48 Val-tRNA(Val) + 66 Ile-tRNA(Ile) + 93 Leu-tRNA(Leu) + 13 Trp-tRNA(Trp) + 34 Met-tRNA(Met) + 5 Cys-tRNA(Cys) + 28 His-tRNA(His) + 33 Tyr-tRNA(Tyr) + 51 Ala-tRNA(Ala) + 64 Asn-tRNA(Asn) + 33 Gln-tRNA(Gln) + 62 Gly-tRNA(Gly) + 40 Lys-tRNA(Lys) + 56 Phe-tRNA(Phe) + 42 Pro-tRNA(Pro) + 129 Ser-tRNA(Ser) + 52 Thr-tRNA(Thr) + 62 Asp-tRNA(Asp) + 71 s_0428 + 48 s_0748 -> 4122 H+ + 2061 ADP + 4122 phosphate + 2061 GDP + 48 tRNA(Val), cytoplasmic + 66 tRNA(Ile), cytoplasmic + 93 tRNA(Leu), cytoplasmic + 13 tRNA(Trp), cytoplasmic + 34 tRNA(Met), cytoplasmic + 5 tRNA(Cys), cytoplasmic + 28 tRNA(His), cytoplasmic + 33 tRNA(Tyr), cytoplasmic + 51 tRNA(Ala), cytoplasmic + 64 tRNA(Asn), cytoplasmic + 33 tRNA(Gln), cytoplasmic + 62 tRNA(Gly), cytoplasmic + 40 tRNA(Lys), cytoplasmic + 56 tRNA(Phe), cytoplasmic + 42 tRNA(Pro), cytoplasmic + 129 tRNA(Ser), cytoplasmic + 52 tRNA(Thr), cytoplasmic + 62 tRNA(Asp), cytoplasmic + KLMA 60036 peptide + 71 s_1583 + 48 s_1591  (cytoplasm)

15453. r_KLMA_60037_peptide_translation
   4459 ATP + 8918 H2O + 4459 GTP + 183 Val-tRNA(Val) + 146 Ile-tRNA(Ile) + 210 Leu-tRNA(Leu) + 15 Trp-tRNA(Trp) + 47 Met-tRNA(Met) + 23 Cys-tRNA(Cys) + 40 His-tRNA(His) + 79 Tyr-tRNA(Tyr) + 165 Ala-tRNA(Ala) + 118 Asn-tRNA(Asn) + 63 Gln-tRNA(Gln) + 132 Gly-tRNA(Gly) + 125 Lys-tRNA(Lys) + 90 Phe-tRNA(Phe) + 109 Pro-tRNA(Pro) + 172 Ser-tRNA(Ser) + 133 Thr-tRNA(Thr) + 112 Asp-tRNA(Asp) + 103 s_0428 + 164 s_0748 -> 8918 H+ + 4459 ADP + 8918 phosphate + 4459 GDP + 183 tRNA(Val), cytoplasmic + 146 tRNA(Ile), cytoplasmic + 210 tRNA(Leu), cytoplasmic + 15 tRNA(Trp), cytoplasmic + 47 tRNA(Met), cytoplasmic + 23 tRNA(Cys), cytoplasmic + 40 tRNA(His), cytoplasmic + 79 tRNA(Tyr), cytoplasmic + 165 tRNA(Ala), cytoplasmic + 118 tRNA(Asn), cytoplasmic + 63 tRNA(Gln), cytoplasmic + 132 tRNA(Gly), cytoplasmic + 125 tRNA(Lys), cytoplasmic + 90 tRNA(Phe), cytoplasmic + 109 tRNA(Pro), cytoplasmic + 172 tRNA(Ser), cytoplasmic + 133 tRNA(Thr), cytoplasmic + 112 tRNA(Asp), cytoplasmic + KLMA 60037 peptide + 103 s_1583 + 164 s_1591  (cytoplasm)

15454. r_KLMA_60040_peptide_translation
   839 ATP + 1678 H2O + 839 GTP + 25 Val-tRNA(Val) + 32 Ile-tRNA(Ile) + 46 Leu-tRNA(Leu) + 14 Trp-tRNA(Trp) + 13 Met-tRNA(Met) + 10 Cys-tRNA(Cys) + 6 His-tRNA(His) + 29 Tyr-tRNA(Tyr) + 20 Ala-tRNA(Ala) + 17 Asn-tRNA(Asn) + 13 Gln-tRNA(Gln) + 24 Gly-tRNA(Gly) + 15 Lys-tRNA(Lys) + 20 Phe-tRNA(Phe) + 18 Pro-tRNA(Pro) + 38 Ser-tRNA(Ser) + 14 Thr-tRNA(Thr) + 21 Asp-tRNA(Asp) + 25 s_0428 + 19 s_0748 -> 1678 H+ + 839 ADP + 1678 phosphate + 839 GDP + 25 tRNA(Val), cytoplasmic + 32 tRNA(Ile), cytoplasmic + 46 tRNA(Leu), cytoplasmic + 14 tRNA(Trp), cytoplasmic + 13 tRNA(Met), cytoplasmic + 10 tRNA(Cys), cytoplasmic + 6 tRNA(His), cytoplasmic + 29 tRNA(Tyr), cytoplasmic + 20 tRNA(Ala), cytoplasmic + 17 tRNA(Asn), cytoplasmic + 13 tRNA(Gln), cytoplasmic + 24 tRNA(Gly), cytoplasmic + 15 tRNA(Lys), cytoplasmic + 20 tRNA(Phe), cytoplasmic + 18 tRNA(Pro), cytoplasmic + 38 tRNA(Ser), cytoplasmic + 14 tRNA(Thr), cytoplasmic + 21 tRNA(Asp), cytoplasmic + KLMA 60040 peptide + 25 s_1583 + 19 s_1591  (cytoplasm)

15455. r_KLMA_60041_peptide_translation
   695 ATP + 1390 H2O + 695 GTP + 16 Val-tRNA(Val) + 22 Ile-tRNA(Ile) + 24 Leu-tRNA(Leu) + 7 Trp-tRNA(Trp) + 13 Met-tRNA(Met) + 5 Cys-tRNA(Cys) + 7 His-tRNA(His) + 11 Tyr-tRNA(Tyr) + 53 Ala-tRNA(Ala) + 13 Asn-tRNA(Asn) + 16 Gln-tRNA(Gln) + 18 Gly-tRNA(Gly) + 16 Lys-tRNA(Lys) + 16 Phe-tRNA(Phe) + 17 Pro-tRNA(Pro) + 32 Ser-tRNA(Ser) + 22 Thr-tRNA(Thr) + 13 Asp-tRNA(Asp) + 12 s_0428 + 14 s_0748 -> 1390 H+ + 695 ADP + 1390 phosphate + 695 GDP + 16 tRNA(Val), cytoplasmic + 22 tRNA(Ile), cytoplasmic + 24 tRNA(Leu), cytoplasmic + 7 tRNA(Trp), cytoplasmic + 13 tRNA(Met), cytoplasmic + 5 tRNA(Cys), cytoplasmic + 7 tRNA(His), cytoplasmic + 11 tRNA(Tyr), cytoplasmic + 53 tRNA(Ala), cytoplasmic + 13 tRNA(Asn), cytoplasmic + 16 tRNA(Gln), cytoplasmic + 18 tRNA(Gly), cytoplasmic + 16 tRNA(Lys), cytoplasmic + 16 tRNA(Phe), cytoplasmic + 17 tRNA(Pro), cytoplasmic + 32 tRNA(Ser), cytoplasmic + 22 tRNA(Thr), cytoplasmic + 13 tRNA(Asp), cytoplasmic + KLMA 60041 peptide + 12 s_1583 + 14 s_1591  (cytoplasm)

15456. r_KLMA_60055_peptide_translation
   1021 ATP + 2042 H2O + 1021 GTP + 33 Val-tRNA(Val) + 59 Ile-tRNA(Ile) + 57 Leu-tRNA(Leu) + 18 Trp-tRNA(Trp) + 22 Met-tRNA(Met) + 11 Cys-tRNA(Cys) + 13 His-tRNA(His) + 27 Tyr-tRNA(Tyr) + 17 Ala-tRNA(Ala) + 24 Asn-tRNA(Asn) + 12 Gln-tRNA(Gln) + 19 Gly-tRNA(Gly) + 19 Lys-tRNA(Lys) + 48 Phe-tRNA(Phe) + 29 Pro-tRNA(Pro) + 21 Ser-tRNA(Ser) + 27 Thr-tRNA(Thr) + 9 Asp-tRNA(Asp) + 21 s_0428 + 24 s_0748 -> 2042 H+ + 1021 ADP + 2042 phosphate + 1021 GDP + 33 tRNA(Val), cytoplasmic + 59 tRNA(Ile), cytoplasmic + 57 tRNA(Leu), cytoplasmic + 18 tRNA(Trp), cytoplasmic + 22 tRNA(Met), cytoplasmic + 11 tRNA(Cys), cytoplasmic + 13 tRNA(His), cytoplasmic + 27 tRNA(Tyr), cytoplasmic + 17 tRNA(Ala), cytoplasmic + 24 tRNA(Asn), cytoplasmic + 12 tRNA(Gln), cytoplasmic + 19 tRNA(Gly), cytoplasmic + 19 tRNA(Lys), cytoplasmic + 48 tRNA(Phe), cytoplasmic + 29 tRNA(Pro), cytoplasmic + 21 tRNA(Ser), cytoplasmic + 27 tRNA(Thr), cytoplasmic + 9 tRNA(Asp), cytoplasmic + KLMA 60055 peptide + 21 s_1583 + 24 s_1591  (cytoplasm)

15457. r_KLMA_60067_peptide_translation
   1241 ATP + 2482 H2O + 1241 GTP + 50 Val-tRNA(Val) + 45 Ile-tRNA(Ile) + 88 Leu-tRNA(Leu) + 5 Trp-tRNA(Trp) + 17 Met-tRNA(Met) + 8 Cys-tRNA(Cys) + 14 His-tRNA(His) + 32 Tyr-tRNA(Tyr) + 18 Ala-tRNA(Ala) + 30 Asn-tRNA(Asn) + 21 Gln-tRNA(Gln) + 23 Gly-tRNA(Gly) + 32 Lys-tRNA(Lys) + 34 Phe-tRNA(Phe) + 26 Pro-tRNA(Pro) + 48 Ser-tRNA(Ser) + 31 Thr-tRNA(Thr) + 23 Asp-tRNA(Asp) + 42 s_0428 + 33 s_0748 -> 2482 H+ + 1241 ADP + 2482 phosphate + 1241 GDP + 50 tRNA(Val), cytoplasmic + 45 tRNA(Ile), cytoplasmic + 88 tRNA(Leu), cytoplasmic + 5 tRNA(Trp), cytoplasmic + 17 tRNA(Met), cytoplasmic + 8 tRNA(Cys), cytoplasmic + 14 tRNA(His), cytoplasmic + 32 tRNA(Tyr), cytoplasmic + 18 tRNA(Ala), cytoplasmic + 30 tRNA(Asn), cytoplasmic + 21 tRNA(Gln), cytoplasmic + 23 tRNA(Gly), cytoplasmic + 32 tRNA(Lys), cytoplasmic + 34 tRNA(Phe), cytoplasmic + 26 tRNA(Pro), cytoplasmic + 48 tRNA(Ser), cytoplasmic + 31 tRNA(Thr), cytoplasmic + 23 tRNA(Asp), cytoplasmic + KLMA 60067 peptide + 42 s_1583 + 33 s_1591  (cytoplasm)

15458. r_KLMA_60070_peptide_translation
   1443 ATP + 2886 H2O + 1443 GTP + 51 Val-tRNA(Val) + 43 Ile-tRNA(Ile) + 85 Leu-tRNA(Leu) + 16 Trp-tRNA(Trp) + 21 Met-tRNA(Met) + 9 Cys-tRNA(Cys) + 28 His-tRNA(His) + 22 Tyr-tRNA(Tyr) + 30 Ala-tRNA(Ala) + 31 Asn-tRNA(Asn) + 28 Gln-tRNA(Gln) + 30 Gly-tRNA(Gly) + 42 Lys-tRNA(Lys) + 38 Phe-tRNA(Phe) + 46 Pro-tRNA(Pro) + 64 Ser-tRNA(Ser) + 42 Thr-tRNA(Thr) + 32 Asp-tRNA(Asp) + 38 s_0428 + 25 s_0748 -> 2886 H+ + 1443 ADP + 2886 phosphate + 1443 GDP + 51 tRNA(Val), cytoplasmic + 43 tRNA(Ile), cytoplasmic + 85 tRNA(Leu), cytoplasmic + 16 tRNA(Trp), cytoplasmic + 21 tRNA(Met), cytoplasmic + 9 tRNA(Cys), cytoplasmic + 28 tRNA(His), cytoplasmic + 22 tRNA(Tyr), cytoplasmic + 30 tRNA(Ala), cytoplasmic + 31 tRNA(Asn), cytoplasmic + 28 tRNA(Gln), cytoplasmic + 30 tRNA(Gly), cytoplasmic + 42 tRNA(Lys), cytoplasmic + 38 tRNA(Phe), cytoplasmic + 46 tRNA(Pro), cytoplasmic + 64 tRNA(Ser), cytoplasmic + 42 tRNA(Thr), cytoplasmic + 32 tRNA(Asp), cytoplasmic + KLMA 60070 peptide + 38 s_1583 + 25 s_1591  (cytoplasm)

15459. r_KLMA_60073_peptide_translation
   1211 ATP + 2422 H2O + 1211 GTP + 42 Val-tRNA(Val) + 38 Ile-tRNA(Ile) + 64 Leu-tRNA(Leu) + 15 Trp-tRNA(Trp) + 19 Met-tRNA(Met) + 9 Cys-tRNA(Cys) + 12 His-tRNA(His) + 21 Tyr-tRNA(Tyr) + 53 Ala-tRNA(Ala) + 21 Asn-tRNA(Asn) + 17 Gln-tRNA(Gln) + 44 Gly-tRNA(Gly) + 32 Lys-tRNA(Lys) + 38 Phe-tRNA(Phe) + 24 Pro-tRNA(Pro) + 50 Ser-tRNA(Ser) + 27 Thr-tRNA(Thr) + 24 Asp-tRNA(Asp) + 21 s_0428 + 34 s_0748 -> 2422 H+ + 1211 ADP + 2422 phosphate + 1211 GDP + 42 tRNA(Val), cytoplasmic + 38 tRNA(Ile), cytoplasmic + 64 tRNA(Leu), cytoplasmic + 15 tRNA(Trp), cytoplasmic + 19 tRNA(Met), cytoplasmic + 9 tRNA(Cys), cytoplasmic + 12 tRNA(His), cytoplasmic + 21 tRNA(Tyr), cytoplasmic + 53 tRNA(Ala), cytoplasmic + 21 tRNA(Asn), cytoplasmic + 17 tRNA(Gln), cytoplasmic + 44 tRNA(Gly), cytoplasmic + 32 tRNA(Lys), cytoplasmic + 38 tRNA(Phe), cytoplasmic + 24 tRNA(Pro), cytoplasmic + 50 tRNA(Ser), cytoplasmic + 27 tRNA(Thr), cytoplasmic + 24 tRNA(Asp), cytoplasmic + KLMA 60073 peptide + 21 s_1583 + 34 s_1591  (cytoplasm)